Pathway: Glycerophospholipid metabolism - Pseudomonas sp. RU47
KEGG pathway psru00564
Organism: Pseudomonas sp. RU47 (Prokaryotes > Bacteria > other Gammaproteobacteria > Pseudomonas)
Projected from a reference pathway through KEGG orthologs, so not all of it need apply to this organism.
Only part of this genome's gene assignments is listed here.
Class: Metabolism > Lipid metabolism

Phosphatidylethanolamine (PE) biosynthesis, PA => PS => PE (module M00093, complete in this genome)
1. Phosphatidate => CDP-diacylglycerol. Reaction R01799.
2. CDP-diacylglycerol => Phosphatidylserine. CDP-diacylglycerol + L-Serine <=> CMP + Phosphatidylserine (R01800, EC 2.7.8.8). Catalysed by CDP-diacylglycerol---serine O-phosphatidyltransferase: pssA (CCX46_15270).
3. Phosphatidylserine => Phosphatidylethanolamine. Phosphatidylserine <=> Phosphatidylethanolamine + CO2 (R02055, EC 4.1.1.65). Catalysed by phosphatidylserine decarboxylase: psd (CCX46_02550).

Further reactions
- sn-Glycerol 3-phosphate => 1-Acyl-sn-glycerol 3-phosphate. sn-Glycerol 3-phosphate + Acyl-CoA <=> 1-Acyl-sn-glycerol 3-phosphate + CoA (R00851, EC 2.3.1.15). Catalysed by glycerol-3-phosphate O-acyltransferase: CCX46_05545.
- CDP-diacylglycerol => Phosphatidylglycerophosphate. CDP-diacylglycerol + sn-Glycerol 3-phosphate <=> CMP + Phosphatidylglycerophosphate (R01801, EC 2.7.8.5). Catalysed by CDP-diacylglycerol---glycerol-3-phosphate 3-phosphatidyltransferase: pgsA (CCX46_13120).
- Phosphatidylglycerol => Cardiolipin. 2 Phosphatidylglycerol <=> Cardiolipin + Glycerol (R07390, EC 2.7.8.-). Catalysed by cardiolipin synthase A/B: CCX46_26650.

Modules complete in this genome
- Phosphatidylethanolamine (PE) biosynthesis, PA => PS => PE (M00093)
